A KEGG organism pathway
Organism: Salmonella enterica subsp. enterica serovar Paratyphi C (Prokaryotes > Bacteria > Enterobacteria > Salmonella) (part 5 of 10)
The steps and any description are KEGG's general ones. This genome's genes are matched to them by orthology.

Reaction sequence 54
* Alternative to steps 3-4: Acetyl-CoA + Malonyl-[acyl-carrier protein] <=> Acetoacetyl-[acp]. Acetyl-CoA + Malonyl-[acyl-carrier protein] <=> Acetoacetyl-[acp] + CoA + CO2 (R10707, EC 2.3.1.180). Catalysed by 3-oxoacyl-[acyl-carrier-protein] synthase III: fabH (SPC_2555).

Reaction sequence 55
Step 1: Octanoyl-[acp] <=> [Lipoyl-carrier protein E2]-N6-octanoyl-L-lysine. Octanoyl-[acp] + Lipoyl-carrier protein E2 <=> [Lipoyl-carrier protein E2]-N6-octanoyl-L-lysine + Acyl-carrier protein (R12427, EC 2.3.1.181). Catalysed by lipoyl(octanoyl) transferase: lipB (SPC_0651).
Step 2: [Lipoyl-carrier protein E2]-N6-octanoyl-L-lysine <=> Enzyme N6-(dihydrolipoyl)lysine. [Lipoyl-carrier protein E2]-N6-octanoyl-L-lysine + [Fe-S] cluster scaffold protein carrying a [4Fe-4S]2+ cluster + 2 S-Adenosyl-L-methionine + 2 Reduced [2Fe-2S] ferredoxin + 8 H+ <=> Enzyme N6-(dihydrolipoyl)lysine + [Fe-S] cluster scaffold protein + 2 Hydrogen sulfide + 4 Fe2+ + 2 L-Methionine + 2 5'-Deoxyadenosine + 2 Oxidized [2Fe-2S] ferredoxin (R12423, EC 2.8.1.8). Catalysed by lipoyl synthase: lipA (SPC_0648).
Step 3: From the substrate of step 1: Octanoyl-[acp] <=> [Glycine cleavage system H]-N6-octanoyl-L-lysine. Octanoyl-[acp] + Glycine cleavage system H <=> [Glycine cleavage system H]-N6-octanoyl-L-lysine + Acyl-carrier protein (R12428, EC 2.3.1.181). Catalysed by lipoyl(octanoyl) transferase: lipB.
Step 4: [Glycine cleavage system H]-N6-octanoyl-L-lysine <=> Dihydrolipoylprotein. [Glycine cleavage system H]-N6-octanoyl-L-lysine + [Fe-S] cluster scaffold protein carrying a [4Fe-4S]2+ cluster + 2 S-Adenosyl-L-methionine + 2 Reduced [2Fe-2S] ferredoxin + 8 H+ <=> Dihydrolipoylprotein + [Fe-S] cluster scaffold protein + 2 Hydrogen sulfide + 4 Fe2+ + 2 L-Methionine + 2 5'-Deoxyadenosine + 2 Oxidized [2Fe-2S] ferredoxin (R12424, EC 2.8.1.8). Catalysed by lipoyl synthase: lipA.

Reaction sequence 56
Step 1: 5-(2-Hydroxyethyl)-4-methylthiazole <=> 4-Methyl-5-(2-phosphooxyethyl)thiazole. ATP + 5-(2-Hydroxyethyl)-4-methylthiazole <=> ADP + 4-Methyl-5-(2-phosphooxyethyl)thiazole (R04448, EC 2.7.1.50). Catalysed by hydroxyethylthiazole kinase: thiM (SPC_1556).
Step 2: New starting compound: 4-Amino-5-hydroxymethyl-2-methylpyrimidine <=> 4-Amino-2-methyl-5-(phosphooxymethyl)pyrimidine. ATP + 4-Amino-5-hydroxymethyl-2-methylpyrimidine <=> ADP + 4-Amino-2-methyl-5-(phosphooxymethyl)pyrimidine (R03471, EC 2.7.1.49). Catalysed by hydroxymethylpyrimidine/phosphomethylpyrimidine kinase: thiD.
Step 3: 4-Amino-2-methyl-5-(phosphooxymethyl)pyrimidine <=> 4-Amino-5-hydroxymethyl-2-methylpyrimidine diphosphate. Reaction R04509 (thiD), as in step 7 of reaction sequence 18.
Step 4: 4-Amino-5-hydroxymethyl-2-methylpyrimidine diphosphate + 4-Methyl-5-(2-phosphooxyethyl)thiazole <=> Thiamin monophosphate. 4-Amino-5-hydroxymethyl-2-methylpyrimidine diphosphate + 4-Methyl-5-(2-phosphooxyethyl)thiazole <=> Diphosphate + Thiamin monophosphate (R03223, EC 2.5.1.3). Catalysed by thiamine-phosphate pyrophosphorylase: thiE.

Reaction sequence 57
Step 1: D-Glucose 1-phosphate <=> dTDP-glucose. dTTP + D-Glucose 1-phosphate <=> Diphosphate + dTDP-glucose (R02328, EC 2.7.7.24). Catalysed by glucose-1-phosphate thymidylyltransferase: rffH (SPC_4037).
Step 2: dTDP-glucose <=> dTDP-4-oxo-6-deoxy-D-glucose. dTDP-glucose <=> dTDP-4-oxo-6-deoxy-D-glucose + H2O (R06513, EC 4.2.1.46). Catalysed by dTDP-glucose 4,6-dehydratase: rffG (SPC_4036).
Step 3: dTDP-4-oxo-6-deoxy-D-glucose <=> dTDP-4-amino-4,6-dideoxy-D-galactose. dTDP-4-amino-4,6-dideoxy-D-galactose + 2-Oxoglutarate <=> dTDP-4-oxo-6-deoxy-D-glucose + L-Glutamate (R04438, EC 2.6.1.59). Catalysed by dTDP-4-amino-4,6-dideoxygalactose transaminase: rffA (SPC_4039).
Step 4: dTDP-4-amino-4,6-dideoxy-D-galactose <=> dTDP-4-acetamido-4,6-dideoxy-alpha-D-galactose. Acetyl-CoA + dTDP-4-amino-4,6-dideoxy-D-galactose <=> CoA + dTDP-4-acetamido-4,6-dideoxy-alpha-D-galactose (R10142, EC 2.3.1.210). Catalysed by dTDP-4-amino-4,6-dideoxy-D-galactose acyltransferase: wecD (SPC_4038).

Reaction sequence 58
Step 1: 3-Phospho-D-glycerate <=> 3-Phosphonooxypyruvate. 3-Phospho-D-glycerate + NAD+ <=> 3-Phosphonooxypyruvate + NADH + H+ (R01513, EC 1.1.1.95). Catalysed by D-3-phosphoglycerate dehydrogenase / 2-oxoglutarate reductase: serA (SPC_3123).
Step 2: 3-Phosphonooxypyruvate <=> O-Phospho-L-serine. O-Phospho-L-serine + 2-Oxoglutarate <=> 3-Phosphonooxypyruvate + L-Glutamate (R04173, EC 2.6.1.52). Catalysed by phosphoserine aminotransferase: serC.
Step 3: O-Phospho-L-serine <=> L-Serine. O-Phospho-L-serine + H2O <=> L-Serine + Orthophosphate (R00582, EC 3.1.3.3). Catalysed by phosphoserine phosphatase: serB (SPC_4711).

Reaction sequence 59
Step 1: Chorismate <=> Prephenate (R01715, EC 5.4.99.5). Catalysed by chorismate mutase: aroQ (SPC_2474); chorismate mutase / prephenate dehydratase: pheA (SPC_2777); chorismate mutase / prephenate dehydrogenase: tyrA (SPC_2779).
Step 2: Prephenate <=> Phenylpyruvate. Prephenate <=> Phenylpyruvate + H2O + CO2 (R01373, EC 4.2.1.51, 4.2.1.91). Catalysed by cyclohexadienyl dehydratase: SPC_1849; chorismate mutase / prephenate dehydratase: pheA.
Step 3: Phenylpyruvate <=> L-Phenylalanine. L-Phenylalanine + 2-Oxoglutarate <=> Phenylpyruvate + L-Glutamate (R00694, EC 2.6.1.1, 2.6.1.57, 2.6.1.9). Catalysed by aspartate aminotransferase: aspC (SPC_0999); histidinol-phosphate aminotransferase: hisC; aromatic-amino-acid transaminase: tyrB (SPC_4309).

Reaction sequence 60
Step 1: Chorismate <=> Prephenate. Reaction R01715 (aroQ, pheA, tyrA), as in step 1 of reaction sequence 59.
Step 2: Prephenate <=> 3-(4-Hydroxyphenyl)pyruvate. Prephenate + NAD+ <=> 3-(4-Hydroxyphenyl)pyruvate + CO2 + NADH + H+ (R01728, EC 1.3.1.12). Catalysed by chorismate mutase / prephenate dehydrogenase: tyrA.
Step 3: 3-(4-Hydroxyphenyl)pyruvate <=> L-Tyrosine. L-Tyrosine + 2-Oxoglutarate <=> 3-(4-Hydroxyphenyl)pyruvate + L-Glutamate (R00734, EC 2.6.1.1, 2.6.1.57, 2.6.1.9). Catalysed by aspartate aminotransferase: aspC; histidinol-phosphate aminotransferase: hisC; aromatic-amino-acid transaminase: tyrB.

Reaction sequence 61
Step 1: L-Glutamate <=> L-Glutamyl 5-phosphate. ATP + L-Glutamate <=> ADP + L-Glutamyl 5-phosphate (R00239, EC 2.7.2.11). Catalysed by glutamate 5-kinase: proB (SPC_0333).
Step 2: L-Glutamyl 5-phosphate <=> L-Glutamate 5-semialdehyde. L-Glutamate 5-semialdehyde + Orthophosphate + NADP+ <=> L-Glutamyl 5-phosphate + NADPH + H+ (R03313, EC 1.2.1.41). Catalysed by glutamate-5-semialdehyde dehydrogenase: proA (SPC_0334).
Step 3: L-Glutamate 5-semialdehyde <=> (S)-1-Pyrroline-5-carboxylate. L-Glutamate 5-semialdehyde <=> (S)-1-Pyrroline-5-carboxylate + H2O (R03314). Non-enzymatic.
Step 4: (S)-1-Pyrroline-5-carboxylate <=> L-Proline. L-Proline + NADP+ <=> (S)-1-Pyrroline-5-carboxylate + NADPH + H+ (R01251, EC 1.5.1.2). Catalysed by pyrroline-5-carboxylate reductase: proC (SPC_0396).

Reaction sequence 62
Step 1: alpha-D-Glucose <=> alpha-D-Glucose 6-phosphate. Reaction R01786 (glk), as in step 1 of reaction sequence 9.
Step 2: alpha-D-Glucose 6-phosphate <=> D-Glucose 1-phosphate. D-Glucose 1-phosphate <=> alpha-D-Glucose 6-phosphate (R00959, EC 5.4.2.2). Catalysed by phosphoglucomutase: pgm (SPC_0707).
Step 3: D-Glucose 1-phosphate <=> UDP-glucose. UTP + D-Glucose 1-phosphate <=> Diphosphate + UDP-glucose (R00289, EC 2.7.7.9). Catalysed by UTP--glucose-1-phosphate uridylyltransferase: galF (SPC_1623), galU (SPC_1977).

Reaction sequence 63 (genes listed for only part of it)
Step 1: Pyruvate + Thiamin diphosphate => 2-(alpha-Hydroxyethyl)thiamine diphosphate. Pyruvate + Thiamin diphosphate <=> 2-(alpha-Hydroxyethyl)thiamine diphosphate + CO2 (R00014, EC 1.2.4.1, 2.2.1.6). Catalysed by pyruvate dehydrogenase E1 component: aceE (SPC_0163); acetolactate synthase I/II/III large subunit: ilvI, ilvB, ilvG; acetolactate synthase I/III small subunit: ilvH, ilvN; acetolactate synthase II small subunit: ilvM.
Step 2: 2-(alpha-Hydroxyethyl)thiamine diphosphate + Enzyme N6-(lipoyl)lysine <=> [Dihydrolipoyllysine-residue acetyltransferase] S-acetyldihydrolipoyllysine + Thiamin diphosphate (R03270, EC 1.2.4.1). Catalysed by pyruvate dehydrogenase E1 component: aceE.
Step 3: [Dihydrolipoyllysine-residue acetyltransferase] S-acetyldihydrolipoyllysine => Acetyl-CoA + Enzyme N6-(dihydrolipoyl)lysine. Acetyl-CoA + Enzyme N6-(dihydrolipoyl)lysine <=> CoA + [Dihydrolipoyllysine-residue acetyltransferase] S-acetyldihydrolipoyllysine (R02569, EC 2.3.1.12). Catalysed by pyruvate dehydrogenase E2 component (dihydrolipoyllysine-residue acetyltransferase): aceF (SPC_0164).
* Alternative to steps 1-3: Pyruvate <=> Acetyl-CoA. Pyruvate + CoA + NAD+ <=> Acetyl-CoA + CO2 + NADH + H+ (R00209, EC 1.2.1.104). Catalysed by pyruvate dehydrogenase E1 component: aceE; pyruvate dehydrogenase E2 component (dihydrolipoyllysine-residue acetyltransferase): aceF. Alternatively: 2 Reduced ferredoxin + Acetyl-CoA + CO2 + 2 H+ <=> 2 Oxidized ferredoxin + Pyruvate + CoA (R01196, EC 1.2.7.1). Catalysed by pyruvate-ferredoxin/flavodoxin oxidoreductase: nifJ (SPC_2084). Alternatively: Pyruvate + CoA + Oxidized flavodoxin <=> Acetyl-CoA + CO2 + Reduced flavodoxin (R10866, EC 1.2.8.1). Catalysed by pyruvate-ferredoxin/flavodoxin oxidoreductase: nifJ.
Step 4: Enzyme N6-(dihydrolipoyl)lysine <=> Enzyme N6-(lipoyl)lysine. Reaction R07618. No gene is listed for this step.

Reaction sequence 64
Step 1: Phosphatidate <=> CDP-diacylglycerol. CTP + Phosphatidate <=> Diphosphate + CDP-diacylglycerol (R01799, EC 2.7.7.41). Catalysed by phosphatidate cytidylyltransferase: cdsA (SPC_0238).
Step 2: CDP-diacylglycerol <=> Phosphatidylserine. CDP-diacylglycerol + L-Serine <=> CMP + Phosphatidylserine (R01800, EC 2.7.8.8). Catalysed by CDP-diacylglycerol---serine O-phosphatidyltransferase: pssA (SPC_2764).
Step 3: Phosphatidylserine <=> Phosphatidylethanolamine. Phosphatidylserine <=> Phosphatidylethanolamine + CO2 (R02055, EC 4.1.1.65). Catalysed by phosphatidylserine decarboxylase: psd (SPC_4498).

Reaction sequence 65
Step 1: Carbamoyl phosphate + L-Ornithine <=> L-Citrulline. Carbamoyl phosphate + L-Ornithine <=> Orthophosphate + L-Citrulline (R01398, EC 2.1.3.3). Catalysed by ornithine carbamoyltransferase: SPC_4597, argI (SPC_4602).
Step 2: L-Citrulline + L-Aspartate <=> N-(L-Arginino)succinate. ATP + L-Citrulline + L-Aspartate <=> AMP + Diphosphate + N-(L-Arginino)succinate (R01954, EC 6.3.4.5). Catalysed by argininosuccinate synthase: argG (SPC_3360).
Step 3: N-(L-Arginino)succinate <=> L-Arginine + Fumarate. N-(L-Arginino)succinate <=> Fumarate + L-Arginine (R01086, EC 4.3.2.1). Catalysed by argininosuccinate lyase: argH (SPC_4232).

Reaction sequence 66
Step 1: 6-Sulfo-beta-D-quinovose <=> 6-Deoxy-6-sulfo-D-fructose (R10765, EC 5.3.1.31). Catalysed by sulfoquinovose isomerase: yihS (SPC_4124).
Step 2: 6-Deoxy-6-sulfo-D-fructose <=> 6-Deoxy-6-sulfo-D-fructose 1-phosphate. ATP + 6-Deoxy-6-sulfo-D-fructose <=> ADP + 6-Deoxy-6-sulfo-D-fructose 1-phosphate (R10970, EC 2.7.1.184). Catalysed by sulfofructose kinase: yihV (SPC_4127).
Step 3: 6-Deoxy-6-sulfo-D-fructose 1-phosphate <=> (2S)-3-Sulfolactaldehyde. 6-Deoxy-6-sulfo-D-fructose 1-phosphate <=> Glycerone phosphate + (2S)-3-Sulfolactaldehyde (R10760, EC 4.1.2.57). Catalysed by sulfofructosephosphate aldolase: yihT (SPC_4125).
Step 4: (2S)-3-Sulfolactaldehyde <=> (2S)-2,3-Dihydroxypropane-1-sulfonate. (2S)-2,3-Dihydroxypropane-1-sulfonate + NAD+ <=> (2S)-3-Sulfolactaldehyde + NADH + H+ (R10719, EC 1.1.1.373). Catalysed by 4-hydroxybutyrate dehydrogenase / sulfolactaldehyde 3-reductase: yihU (SPC_4126).

Reaction sequence 67
Step 1: D-Fructose 6-phosphate <=> D-Mannose 6-phosphate. D-Mannose 6-phosphate <=> D-Fructose 6-phosphate (R00772, EC 5.3.1.8). Catalysed by mannose-6-phosphate isomerase: manA (SPC_2264).
Step 2: D-Mannose 6-phosphate <=> D-Mannose 1-phosphate (R01818, EC 5.4.2.8). Catalysed by phosphomannomutase: manB (SPC_1617), cpsG (SPC_1629).
Step 3: D-Mannose 1-phosphate <=> GDP-mannose. GTP + D-Mannose 1-phosphate <=> Diphosphate + GDP-mannose (R00885, EC 2.7.7.13). Catalysed by mannose-1-phosphate guanylyltransferase: manC (SPC_1616), manC (SPC_1628).

Reaction sequence 68
Step 1: L-Serine <=> O-Acetyl-L-serine. L-Serine + Acetyl-CoA <=> O-Acetyl-L-serine + CoA (R00586, EC 2.3.1.30). Catalysed by serine O-acetyltransferase: cysE (SPC_3781).
Step 2: O-Acetyl-L-serine + Hydrogen sulfide <=> L-Cysteine. O-Acetyl-L-serine + Hydrogen sulfide <=> L-Cysteine + Acetate (R00897, EC 2.5.1.47). Catalysed by cysteine synthase: SPC_0472, cysK (SPC_1230).

Reaction sequence 69 (genes listed for only part of it)
Step 1: Dimethylallyl diphosphate + Isopentenyl diphosphate <=> Geranyl diphosphate. Dimethylallyl diphosphate + Isopentenyl diphosphate <=> Diphosphate + Geranyl diphosphate (R01658, EC 2.5.1.1). Catalysed by farnesyl diphosphate synthase: ispA (SPC_0435).
Step 2: Geranyl diphosphate + Isopentenyl diphosphate <=> trans,trans-Farnesyl diphosphate. Geranyl diphosphate + Isopentenyl diphosphate <=> Diphosphate + trans,trans-Farnesyl diphosphate (R02003, EC 2.5.1.10). Catalysed by farnesyl diphosphate synthase: ispA.
Step 3: trans,trans-Farnesyl diphosphate + Isopentenyl diphosphate <=> Geranylgeranyl diphosphate. Reaction R02061. No gene is listed for this step.

Reaction sequence 70
Step 1: L-Glutamate <=> gamma-L-Glutamyl-L-cysteine. ATP + L-Glutamate + L-Cysteine <=> ADP + Orthophosphate + gamma-L-Glutamyl-L-cysteine (R00894, EC 6.3.2.2). Catalysed by glutamate---cysteine ligase: gshA (SPC_2864); glutamate---cysteine ligase / carboxylate-amine ligase: ybdK (SPC_0595).
Step 2: gamma-L-Glutamyl-L-cysteine <=> Glutathione. ATP + gamma-L-Glutamyl-L-cysteine + Glycine <=> ADP + Orthophosphate + Glutathione (R00497, EC 6.3.2.3). Catalysed by glutathione synthase: gshB (SPC_3160).

Reaction sequence 71
Step 1: Acetyl-CoA <=> Acetyl phosphate. Acetyl-CoA + Orthophosphate <=> CoA + Acetyl phosphate (R00230, EC 2.3.1.8). Catalysed by phosphotransacetylase: eutD (SPC_1194); phosphate acetyltransferase: pta (SPC_1369).
Step 2: Acetyl phosphate <=> Acetate. ATP + Acetate <=> ADP + Acetyl phosphate (R00315, EC 2.7.2.1). Catalysed by acetate kinase: ackA (SPC_1370).

Reaction sequence 72
Step 1: Starch <=> D-Glucose 1-phosphate. Starch + Orthophosphate <=> Amylose + D-Glucose 1-phosphate (R02111, EC 2.4.1.1). Catalysed by glycogen phosphorylase: malP (SPC_3584), glgP (SPC_3603); 4-alpha-glucanotransferase: malQ (SPC_3583); glycogen debranching enzyme: glgX (SPC_3606).
Step 2: D-Glucose 1-phosphate <=> D-Glucose 6-phosphate (R08639, EC 5.4.2.2). Catalysed by phosphoglucomutase: pgm.

Reaction sequence 73
Step 1: L-Proline <=> (S)-1-Pyrroline-5-carboxylate. L-Proline + Quinone <=> (S)-1-Pyrroline-5-carboxylate + Hydroquinone (R01253, EC 1.5.5.2). Catalysed by RHH-type transcriptional regulator, proline utilization regulon repressor / proline dehydrogenase / delta 1-pyrroline-5-carboxylate dehydrogenase: putA (SPC_2625).
Step 2: (S)-1-Pyrroline-5-carboxylate <=> L-Glutamate 5-semialdehyde. L-Glutamate 5-semialdehyde <=> (S)-1-Pyrroline-5-carboxylate + H2O (R03314). Non-enzymatic.
Step 3: L-Glutamate 5-semialdehyde <=> L-Glutamate. L-Glutamate 5-semialdehyde + NADP+ + H2O <=> L-Glutamate + NADPH + H+ (R13148, EC 1.2.1.88). Catalysed by RHH-type transcriptional regulator, proline utilization regulon repressor / proline dehydrogenase / delta 1-pyrroline-5-carboxylate dehydrogenase: putA.

Reaction sequence 74
Step 1: GDP-mannose <=> GDP-4-dehydro-6-deoxy-D-mannose. GDP-mannose <=> GDP-4-dehydro-6-deoxy-D-mannose + H2O (R00888, EC 4.2.1.47). Catalysed by GDPmannose 4,6-dehydratase: gmd (SPC_1612).
Step 2: GDP-4-dehydro-6-deoxy-D-mannose <=> GDP-L-fucose. GDP-L-fucose + NADP+ <=> GDP-4-dehydro-6-deoxy-D-mannose + NADPH + H+ (R05692, EC 1.1.1.271). Catalysed by GDP-L-fucose synthase: fcl (SPC_1613).

Reaction sequence 75 (genes listed for only part of it)
Step 1: UDP-N-acetyl-alpha-D-glucosamine <=> UDP-N-acetyl-2-amino-2-deoxy-D-glucuronate. UDP-N-acetyl-alpha-D-glucosamine + 2 NAD+ + H2O <=> UDP-N-acetyl-2-amino-2-deoxy-D-glucuronate + 2 NADH + 2 H+ (R00421, EC 1.1.1.136). Catalysed by UDP-N-acetylglucosamine 6-dehydrogenase: tviB (SPC_4466).
Step 2: UDP-N-acetyl-2-amino-2-deoxy-D-glucuronate <=> UDP-N-acetyl-D-galactosaminuronic acid (R08706, EC 5.1.3.45). Catalysed by UDP-N-acetyl-alpha-D-glucosaminouronate 4-epimerase: tviC (SPC_4465).
Step 3: From the substrate of step 1: UDP-N-acetyl-alpha-D-glucosamine <=> UDP-N-acetyl-D-galactosamine. Reaction R00418. No gene is listed for this step.
Step 4: UDP-N-acetyl-D-galactosamine <=> UDP-N-acetyl-D-galactosaminuronic acid. Reaction R06894. No gene is listed for this step.

Reaction sequence 76
Step 1: UDP-N-acetyl-alpha-D-glucosamine <=> UDP-N-acetyl-D-mannosamine (R00420, EC 5.1.3.14). Catalysed by UDP-N-acetylglucosamine 2-epimerase (non-hydrolysing): wecB (SPC_4034).
Step 2: UDP-N-acetyl-D-mannosamine <=> UDP-N-acetyl-D-mannosaminouronate. UDP-N-acetyl-D-mannosamine + 2 NAD+ + H2O <=> UDP-N-acetyl-D-mannosaminouronate + 2 NADH + 2 H+ (R03317, EC 1.1.1.336). Catalysed by UDP-N-acetyl-D-mannosaminuronic acid dehydrogenase: rffD (SPC_4035).

Reaction sequence 77
Step 1: Uroporphyrinogen III <=> Precorrin 2. 2 S-Adenosyl-L-methionine + Uroporphyrinogen III <=> 2 S-Adenosyl-L-homocysteine + Precorrin 2 (R03194, EC 2.1.1.107). Catalysed by uroporphyrin-III C-methyltransferase / precorrin-2 dehydrogenase / sirohydrochlorin ferrochelatase: cysG (SPC_3547); uroporphyrin-III C-methyltransferase: hemX (SPC_4046).
Step 2: Precorrin 2 <=> Sirohydrochlorin. Precorrin 2 + NAD+ <=> Sirohydrochlorin + NADH + H+ (R03947, EC 1.3.1.76). Catalysed by uroporphyrin-III C-methyltransferase / precorrin-2 dehydrogenase / sirohydrochlorin ferrochelatase: cysG.
Step 3: Sirohydrochlorin <=> Cobalt-sirohydrochlorin. Sirohydrochlorin + Cobalt ion <=> Cobalt-sirohydrochlorin + 2 H+ (R05807, EC 4.99.1.3). Catalysed by sirohydrochlorin cobaltochelatase: cbiK (SPC_1690).
Step 4: Cobalt-sirohydrochlorin <=> Cobalt-factor III. Cobalt-sirohydrochlorin + S-Adenosyl-L-methionine <=> Cobalt-factor III + S-Adenosyl-L-homocysteine (R05808, EC 2.1.1.151). Catalysed by precorrin-2/cobalt-factor-2 C20-methyltransferase: cbiL (SPC_1691).
Step 5: Cobalt-factor III <=> Cobalt-precorrin 4. S-Adenosyl-L-methionine + Cobalt-factor III + Reduced acceptor <=> S-Adenosyl-L-homocysteine + Cobalt-precorrin 4 + Acceptor (R11580, EC 2.1.1.272). Catalysed by precorrin-3B C17-methyltransferase / cobalt-factor III methyltransferase: cbiH (SPC_1688).
Step 6: Cobalt-precorrin 4 <=> Cobalt-precorrin 5A. Cobalt-precorrin 4 + S-Adenosyl-L-methionine <=> Cobalt-precorrin 5A + S-Adenosyl-L-homocysteine (R05810, EC 2.1.1.271). Catalysed by precorrin-4/cobalt-precorrin-4 C11-methyltransferase: cbiF (SPC_1686).
Step 7: Cobalt-precorrin 5A <=> Cobalt-precorrin 5B. Cobalt-precorrin 5A + H2O <=> Cobalt-precorrin 5B + Acetaldehyde (R07772, EC 3.7.1.12). Catalysed by cobalt-precorrin 5A hydrolase: cbiG (SPC_1687).
Step 8: Cobalt-precorrin 5B <=> Cobalt-precorrin 6. Cobalt-precorrin 5B + S-Adenosyl-L-methionine <=> Cobalt-precorrin 6 + S-Adenosyl-L-homocysteine (R07773, EC 2.1.1.195). Catalysed by cobalt-precorrin-5B (C1)-methyltransferase: cbiD (SPC_1683).
Step 9: Cobalt-precorrin 6 <=> Cobalt-dihydro-precorrin 6. Cobalt-precorrin 6 + NADH + H+ <=> Cobalt-dihydro-precorrin 6 + NAD+ (R05812, EC 1.3.1.106). Catalysed by precorrin-6A/cobalt-precorrin-6A reductase: cbiJ (SPC_1689).
Step 10: Cobalt-dihydro-precorrin 6 <=> Cobalt-precorrin 7. Cobalt-dihydro-precorrin 6 + S-Adenosyl-L-methionine <=> Cobalt-precorrin 7 + S-Adenosyl-L-homocysteine + CO2 (R07774, EC 2.1.1.196). Catalysed by cobalt-precorrin-6B (C15)-methyltransferase: cbiT (SPC_1685).
Step 11: Cobalt-precorrin 7 <=> Cobalt-precorrin 8. Cobalt-precorrin 7 + S-Adenosyl-L-methionine <=> Cobalt-precorrin 8 + S-Adenosyl-L-homocysteine (R07775, EC 2.1.1.289). Catalysed by cobalt-precorrin-7 (C5)-methyltransferase: cbiE (SPC_1684).
Step 12: Cobalt-precorrin 8 <=> Cobyrinate (R05814, EC 5.4.99.60). Catalysed by precorrin-8X/cobalt-precorrin-8 methylmutase: cbiC (SPC_1682).
Step 13: Cobyrinate <=> Cob(II)yrinate a,c diamide. Cobyrinate + 2 L-Glutamine + 2 ATP + 2 H2O <=> Cob(II)yrinate a,c diamide + 2 L-Glutamate + 2 ADP + 2 Orthophosphate (R05815, EC 6.3.5.11). Catalysed by cobyrinic acid a,c-diamide synthase: cbiA (SPC_1680).

Reaction sequence 78 (genes listed for only part of it)
Step 1: Acetyl-CoA <=> Pyruvate. Reaction R01196 (nifJ), as in the alternative to steps 1-3 of reaction sequence 63. Alternatively: Reaction R10866 (nifJ), as in the alternative to steps 1-3 of reaction sequence 63.
Step 2: Pyruvate <=> Phosphoenolpyruvate. ATP + Pyruvate + H2O <=> AMP + Phosphoenolpyruvate + Orthophosphate (R00199, EC 2.7.9.2). Catalysed by pyruvate, water dikinase: ppsA (SPC_2381).
Step 3: Phosphoenolpyruvate <=> Oxaloacetate. Orthophosphate + Oxaloacetate <=> H2O + Phosphoenolpyruvate + CO2 (R00345, EC 4.1.1.31). Catalysed by phosphoenolpyruvate carboxylase: ppc (SPC_4228).
Step 4: Oxaloacetate <=> (S)-Malate. Reaction R00342 (mdh), as in step 8 of reaction sequence 28.
Step 5: (S)-Malate <=> Fumarate. Reaction R01082 (ydhZ, fumA, fumB, SPC_0758, SPC_0757, fumC), as in step 7 of reaction sequence 28.
Step 6: Fumarate <=> Succinate. Reaction R02164 (sdhA, sdhB, sdhC, sdhD, frdA, frdB, frdC, frdD), as in step 6 of reaction sequence 28.
Step 7: Succinate <=> Succinyl-CoA. ATP + Succinate + CoA <=> ADP + Orthophosphate + Succinyl-CoA (R00405, EC 6.2.1.5). Catalysed by succinyl-CoA synthetase alpha subunit: sucD (SPC_0736); succinyl-CoA synthetase beta subunit: sucC (SPC_0735).
Step 8: Succinyl-CoA <=> 2-Oxoglutarate. Reaction R01197. No gene is listed for this step.
Step 9: 2-Oxoglutarate <=> Isocitrate. Reaction R00267 (icdA), as in step 3 of reaction sequence 24.
Step 10: Isocitrate <=> cis-Aconitate. Reaction R01900 (acnB, acnA), as in step 2 of reaction sequence 24.
Step 11: cis-Aconitate <=> Citrate. Reaction R01325 (acnB, acnA), as in step 2 of reaction sequence 24.
Step 12: Citrate <=> (3S)-Citryl-CoA. Reaction R01322. No gene is listed for this step.
Step 13: (3S)-Citryl-CoA <=> Oxaloacetate + Acetyl-CoA. Reaction R00354. No gene is listed for this step.

Reaction sequence 79 (genes listed for only part of it)
Step 1: L-Glutamate <=> L-Glutamyl-tRNA(Glu). tRNA(Glu) + L-Glutamate + ATP <=> L-Glutamyl-tRNA(Glu) + Diphosphate + AMP (R05578, EC 6.1.1.17). Catalysed by glutamyl-tRNA synthetase: gltX (SPC_1242).
Step 2: L-Glutamyl-tRNA(Glu) <=> (S)-4-Amino-5-oxopentanoate. Reaction R04109. No gene is listed for this step.
Step 3: (S)-4-Amino-5-oxopentanoate <=> 5-Aminolevulinate. 5-Aminolevulinate <=> (S)-4-Amino-5-oxopentanoate (R02272, EC 5.4.3.8). Catalysed by glutamate-1-semialdehyde 2,1-aminomutase: hemL (SPC_0218).
Step 4: 5-Aminolevulinate <=> Porphobilinogen. 2 5-Aminolevulinate <=> Porphobilinogen + 2 H2O (R00036, EC 4.2.1.24). Catalysed by porphobilinogen synthase: hemB (SPC_0382).
Step 5: Porphobilinogen <=> Hydroxymethylbilane. 4 Porphobilinogen + H2O <=> Hydroxymethylbilane + 4 Ammonia (R00084, EC 2.5.1.61). Catalysed by hydroxymethylbilane synthase: hemC (SPC_4048).
Step 6: Hydroxymethylbilane <=> Uroporphyrinogen III. Hydroxymethylbilane <=> Uroporphyrinogen III + H2O (R03165, EC 4.2.1.75). Catalysed by uroporphyrinogen-III synthase: hemD (SPC_4047).
Step 7: Uroporphyrinogen III <=> Coproporphyrinogen III. Uroporphyrinogen III <=> Coproporphyrinogen III + 4 CO2 (R03197, EC 4.1.1.37). Catalysed by uroporphyrinogen decarboxylase: hemE (SPC_3998).
Step 8: Coproporphyrinogen III <=> Protoporphyrinogen IX. Coproporphyrinogen III + Oxygen <=> Protoporphyrinogen IX + 2 CO2 + 2 H2O (R03220, EC 1.3.3.3). Catalysed by coproporphyrinogen III oxidase: hemF (SPC_1207). Alternatively: Coproporphyrinogen III + 2 S-Adenosyl-L-methionine <=> Protoporphyrinogen IX + 2 CO2 + 2 L-Methionine + 2 5'-Deoxyadenosine (R06895, EC 1.3.98.3). Catalysed by oxygen-independent coproporphyrinogen III oxidase: hemN (SPC_4107), SPC_4115.
Step 9: Protoporphyrinogen IX <=> Protoporphyrin. Protoporphyrinogen IX + 3 Quinone <=> Protoporphyrin + 3 Hydroquinone (R09489, EC 1.3.5.3). Catalysed by menaquinone-dependent protoporphyrinogen oxidase: hemG (SPC_4094).
Step 10: Protoporphyrin <=> Heme. Protoporphyrin + Fe2+ <=> Heme + 2 H+ (R00310, EC 4.98.1.1). Catalysed by protoporphyrin/coproporphyrin ferrochelatase: hemH (SPC_0504).

Reaction sequence 80 (genes listed for only part of it)
Step 1: Uroporphyrinogen III <=> Precorrin 2. Reaction R03194 (cysG, hemX), as in step 1 of reaction sequence 77.
Step 2: Precorrin 2 <=> Precorrin 3A. S-Adenosyl-L-methionine + Precorrin 2 <=> S-Adenosyl-L-homocysteine + Precorrin 3A + H+ (R03948, EC 2.1.1.130). Catalysed by precorrin-2/cobalt-factor-2 C20-methyltransferase: cbiL.
Step 3: Precorrin 3A <=> Precorrin 3B. Reaction R05217. No gene is listed for this step.
Step 4: Precorrin 3B <=> Precorrin 4. S-Adenosyl-L-methionine + Precorrin 3B <=> S-Adenosyl-L-homocysteine + Precorrin 4 (R05180, EC 2.1.1.131). Catalysed by precorrin-3B C17-methyltransferase / cobalt-factor III methyltransferase: cbiH.
Step 5: Precorrin 4 <=> Precorrin 5. S-Adenosyl-L-methionine + Precorrin 4 <=> S-Adenosyl-L-homocysteine + Precorrin 5 (R05181, EC 2.1.1.133). Catalysed by precorrin-4/cobalt-precorrin-4 C11-methyltransferase: cbiF.
Step 6: Precorrin 5 <=> Precorrin 6X. Reaction R05219. No gene is listed for this step.
Step 7: Precorrin 6X <=> Precorrin 6Y. Precorrin 6Y + NADP+ <=> Precorrin 6X + NADPH + H+ (R05150, EC 1.3.1.54). Catalysed by precorrin-6A/cobalt-precorrin-6A reductase: cbiJ.
Step 8: Precorrin 6Y <=> Precorrin 8X. Reaction R05149. No gene is listed for this step.
Step 9: Precorrin 8X <=> Hydrogenobyrinate (R05177, EC 5.4.99.61). Catalysed by precorrin-8X/cobalt-precorrin-8 methylmutase: cbiC.
Step 10: Hydrogenobyrinate <=> Hydrogenobyrinate a,c diamide. Hydrogenobyrinate + 2 L-Glutamine + 2 ATP + 2 H2O <=> Hydrogenobyrinate a,c diamide + 2 Orthophosphate + 2 L-Glutamate + 2 ADP (R05224, EC 6.3.5.9). Catalysed by cobyrinic acid a,c-diamide synthase: cbiA.
Step 11: Hydrogenobyrinate a,c diamide <=> Cob(II)yrinate a,c diamide. Reaction R05227. No gene is listed for this step.

Reaction sequence 81 (genes listed for only part of it)
Step 1: D-Galacturonate <=> D-Tagaturonate (R01983, EC 5.3.1.12). Catalysed by glucuronate isomerase: uxaC.
Step 2: D-Tagaturonate <=> D-Altronate. Reaction R02555. No gene is listed for this step.
Step 3: D-Altronate <=> 2-Dehydro-3-deoxy-D-gluconate. D-Altronate <=> 2-Dehydro-3-deoxy-D-gluconate + H2O (R01540, EC 4.2.1.7). Catalysed by altronate dehydratase small subunit: SPC_0666; altronate dehydratase large subunit: SPC_0667.
Step 4: 2-Dehydro-3-deoxy-D-gluconate <=> 2-Dehydro-3-deoxy-6-phospho-D-gluconate. Reaction R01541 (kdgK), as in step 4 of reaction sequence 38.
Step 5: 2-Dehydro-3-deoxy-6-phospho-D-gluconate <=> Pyruvate + D-Glyceraldehyde 3-phosphate. Reaction R05605 (eda, SPC_3846), as in step 5 of reaction sequence 38.

Reaction sequence 82 (genes listed for only part of it)
Step 1: AMP <=> IMP. Reaction R00181. No gene is listed for this step.

The pathway described above: Metabolic pathways - Salmonella enterica subsp. enterica serovar Paratyphi C
KEGG pathway sei01100
